Cholesterol biosynthesis 2 in Homo sapiens
Subsystem of blankName (saracardoso/Metabolic_Models), a genome-scale metabolic model of Homo sapiens. It holds 4 reactions and 3 genes.

reaction | equation | compartment | EC | gene rule | PMID
MAR01533 | 5alpha-cholesta-7,24-dien-3beta-ol + H+ + NADPH → lathosterol + NADP+ | cytosol | 1.3.1.72 | DHCR24 | 7946524 Closed in the default model.
MAR01557 | H+ + lathosterol + NADH + O2 → 2 H2O + NAD+ + provitamin D3 | cytosol | 1.14.21.6 | SC5D | 11731337, 7946524
MAR01565 | H+ + NADPH + provitamin D3 → cholesterol + NADP+ | cytosol | 1.3.1.21 | DHCR7 | 15670717, 7946524, 9465114 Closed in the default model.
MAR01558 | H+ + lathosterol + NADPH + O2 → 2 H2O + NADP+ + provitamin D3 | cytosol | 1.14.21.6 | SC5D | 11731337, 7946524